Biosynthesis of cofactors - Brakhagea aquatica SH501
KEGG pathway baqt01240
Organism: Brakhagea aquatica SH501
Derived from the reference map by orthology, which does not show that the pathway is active here.
Only part of this genome's gene assignments is listed here.
Class: Pathway map

## Reactions
- L-Gulonate => L-Gulono-1,4-lactone. L-Gulono-1,4-lactone + H2O <=> L-Gulonate (R02933, EC 3.1.1.17). Catalysed by gluconolactonase: SH501x_001821.
